AGORA2 Staphylococcus aureus M0001: genome-scale metabolic model of Staphylococcus aureus M0001 (version 2.01)
AGORA2 reconstructs the metabolism of human-associated microbes: drafts from KBase/ModelSEED refined with the DEMETER pipeline (Heinken et al. 2023, PMID 36658342).

The model has 1406 reactions, 1178 metabolites and 822 genes. Metabolites by compartment: cytosol 1006, extracellular space 172.

Subsystems (reactions, genes):
- Transport, extracellular: 192, 146
- Exchange/demand reaction: 190, 112
- Glycerophospholipid metabolism: 157, 22
- Fatty acid synthesis: 124, 11
- Cell wall biosynthesis: 71, 33
- Nucleotide interconversion: 67, 30
- Valine, leucine, and isoleucine metabolism: 33, 26
- Glycolysis/gluconeogenesis: 33, 33
- Ubiquinone and other terpenoid-quinone biosynthesis: 24, 12
- Arginine and proline metabolism: 24, 25
- Folate metabolism: 24, 18
- Pyrimidine synthesis: 23, 14
- Pyruvate metabolism: 22, 26
- Citric acid cycle: 21, 21
- Glycine, serine, alanine, and threonine metabolism: 21, 21
- Pentose phosphate pathway: 20, 19
- Methionine and cysteine metabolism: 19, 20
- Peptide metabolism: 18, 3
- Histidine metabolism: 17, 16
- Reactions with no subsystem: 15, 20
- Vitamin B2 metabolism: 14, 13
- Aminosugar metabolism: 13, 16
- Vitamin B12 metabolism: 11, 3
- CoA synthesis: 11, 10
- Purine synthesis: 11, 12
- Phenylalanine metabolism: 11, 10
- Purine catabolism: 10, 9
- Heme synthesis: 10, 10
- Pyrimidine catabolism: 10, 4
- NAD metabolism: 10, 8
- Galactose metabolism: 9, 6
- Tryptophan metabolism: 9, 14
- Fatty acid oxidation: 9, 8
- Thiamine metabolism: 9, 9
- Lysine metabolism: 8, 8
- Alanine and aspartate metabolism: 8, 8
- Drug metabolism: 7, 4
- Glutamate metabolism: 7, 8
- Terpenoid backbone biosynthesis: 7, 5
- Glutathione metabolism: 6, 4
- Urea cycle: 6, 7
- Cholesterol metabolism: 6, 5
- Fructose and mannose metabolism: 6, 6
- Glyoxylate and dicarboxylate metabolism: 6, 9
- Propanoate metabolism: 5, 7
- Butanoate metabolism: 5, 5
- Squalene and cholesterol synthesis: 5, 5
- Starch and sucrose metabolism: 5, 3
- Unassigned: 5, 4
- Beta-alanine metabolism: 4, 3
- Nucleotide salvage pathway: 4, 4
- Biotin metabolism: 4, 5
- Pentose and glucuronate interconversions: 3, 3
- Tetrahydrobiopterin metabolism: 3, 2
- Naphthalene degradation: 3, 1
- Inositol phosphate metabolism: 3, 1
- Tyrosine metabolism: 3, 4
- ROS detoxification: 3, 7
- Polycyclic aromatic hydrocarbon degradation: 2, 1
- Vitamin B6 metabolism: 2, 3
- Aminobenzoate degradation: 2, 2
- Methane metabolism: 2, 2
- Oxidative phosphorylation: 2, 5
- tRNA Charging: 2, 2
- Nitrogen metabolism: 2, 1
- Sulfur metabolism: 2, 4
- Benzoate degradation: 1, 1
- Miscellaneous: 1, 0
- Selenoamino acid metabolism: 1, 1
- Biosynthesis of siderophore group nonribosomal peptides: 1, 1
- Lipoate metabolism: 1, 2
- Others: 1, 1